One subsystem of Lactobacillus brevis strain G101 (Tjmoutinho/Lactobacillus), a genome-scale metabolic model of Levilactobacillus brevis: 104 reactions and 113 genes (part 1 of 2).
The model file names no subsystems; reactions are grouped by the subsystem or pathway that their identifiers have in BiGG, VMH, KEGG or MetaCyc, so a group may be only a fragment of its pathway.

1. hydrogenase (ubiquinone-8: 2 protons), EC 1.18.99.1
   2 H+ [cytosol] + H2 [cytosol] + Ubiquinone-8 [cytosol] => 2 H+ [extracellular] + Ubiquinol-8 [cytosol]
   Genes: 1580__SBML_DOTqSBML_DOT__peg_._1581

2. L-methionine R-oxide transport via ABC system
   H2O [cytosol] + ATP [cytosol] + L-methionine R-oxide [extracellular] => ADP [cytosol] + Phosphate [cytosol] + H+ [cytosol] + L-methionine R-oxide [cytosol]
   Genes: 1580__SBML_DOTqSBML_DOT__peg_._1912 and 1580__SBML_DOTqSBML_DOT__peg_._1914

3. Lead (Pb+2) ABC transporter
   H2O [cytosol] + ATP [cytosol] + Pb [cytosol] => ADP [cytosol] + Phosphate [cytosol] + H+ [cytosol] + Pb [extracellular]
   Genes: 1580__SBML_DOTqSBML_DOT__peg_._268 or 1580__SBML_DOTqSBML_DOT__peg_._272

4. glycine transport in/out via proton symport, EC 2.A.3.1.-
   Glycine [extracellular] + H+ [extracellular] <=> Glycine [cytosol] + H+ [cytosol]
   Genes: 1580__SBML_DOTqSBML_DOT__peg_._891 or 1580__SBML_DOTqSBML_DOT__peg_._931

5. oligopeptide-transporting ATPase, EC 3.6.3.23, 3.A.1.5.-
   H2O [cytosol] + ATP [cytosol] + L-alanylglycine [extracellular] => ADP [cytosol] + Phosphate [cytosol] + H+ [cytosol] + L-alanylglycine [cytosol]
   Genes: (1580__SBML_DOTqSBML_DOT__peg_._1725 or 1580__SBML_DOTqSBML_DOT__peg_._176) or (1580__SBML_DOTqSBML_DOT__peg_._1727 or 1580__SBML_DOTqSBML_DOT__peg_._174) or (1580__SBML_DOTqSBML_DOT__peg_._1726 or 1580__SBML_DOTqSBML_DOT__peg_._177) or (1580__SBML_DOTqSBML_DOT__peg_._1386 or 1580__SBML_DOTqSBML_DOT__peg_._172 or 1580__SBML_DOTqSBML_DOT__peg_._1729 or 1580__SBML_DOTqSBML_DOT__peg_._1730 or 1580__SBML_DOTqSBML_DOT__peg_._1904 or 1580__SBML_DOTqSBML_DOT__peg_._1916 or 1580__SBML_DOTqSBML_DOT__peg_._2 or 1580__SBML_DOTqSBML_DOT__peg_._20 or 1580__SBML_DOTqSBML_DOT__peg_._2139 or 1580__SBML_DOTqSBML_DOT__peg_._2318 or 1580__SBML_DOTqSBML_DOT__peg_._2321 or 1580__SBML_DOTqSBML_DOT__peg_._2333 or 1580__SBML_DOTqSBML_DOT__peg_._3 or 1580__SBML_DOTqSBML_DOT__peg_._4 or 1580__SBML_DOTqSBML_DOT__peg_._5 or 1580__SBML_DOTqSBML_DOT__peg_._51)

6. Dipeptide transport via ABC system (ala-thr), EC 3.A.1.5.-
   H2O [cytosol] + ATP [cytosol] + ala-L-Thr-L [extracellular] => ADP [cytosol] + Phosphate [cytosol] + H+ [cytosol] + ala-L-Thr-L [cytosol]
   Genes: (1580__SBML_DOTqSBML_DOT__peg_._1725 or 1580__SBML_DOTqSBML_DOT__peg_._176) or (1580__SBML_DOTqSBML_DOT__peg_._1727 or 1580__SBML_DOTqSBML_DOT__peg_._174) or (1580__SBML_DOTqSBML_DOT__peg_._1726 or 1580__SBML_DOTqSBML_DOT__peg_._177) or (1580__SBML_DOTqSBML_DOT__peg_._1386 or 1580__SBML_DOTqSBML_DOT__peg_._172 or 1580__SBML_DOTqSBML_DOT__peg_._1729 or 1580__SBML_DOTqSBML_DOT__peg_._1730 or 1580__SBML_DOTqSBML_DOT__peg_._1904 or 1580__SBML_DOTqSBML_DOT__peg_._1916 or 1580__SBML_DOTqSBML_DOT__peg_._2 or 1580__SBML_DOTqSBML_DOT__peg_._20 or 1580__SBML_DOTqSBML_DOT__peg_._2139 or 1580__SBML_DOTqSBML_DOT__peg_._2318 or 1580__SBML_DOTqSBML_DOT__peg_._2321 or 1580__SBML_DOTqSBML_DOT__peg_._2333 or 1580__SBML_DOTqSBML_DOT__peg_._3 or 1580__SBML_DOTqSBML_DOT__peg_._4 or 1580__SBML_DOTqSBML_DOT__peg_._5 or 1580__SBML_DOTqSBML_DOT__peg_._51)

7. Dipeptide transport via ABC system (ala-glu), EC 3.A.1.5.-
   H2O [cytosol] + ATP [cytosol] + ala-L-glu-L [extracellular] => ADP [cytosol] + Phosphate [cytosol] + H+ [cytosol] + ala-L-glu-L [cytosol]
   Genes: (1580__SBML_DOTqSBML_DOT__peg_._1725 or 1580__SBML_DOTqSBML_DOT__peg_._176) or (1580__SBML_DOTqSBML_DOT__peg_._1727 or 1580__SBML_DOTqSBML_DOT__peg_._174) or (1580__SBML_DOTqSBML_DOT__peg_._1726 or 1580__SBML_DOTqSBML_DOT__peg_._177) or (1580__SBML_DOTqSBML_DOT__peg_._1386 or 1580__SBML_DOTqSBML_DOT__peg_._172 or 1580__SBML_DOTqSBML_DOT__peg_._1729 or 1580__SBML_DOTqSBML_DOT__peg_._1730 or 1580__SBML_DOTqSBML_DOT__peg_._1904 or 1580__SBML_DOTqSBML_DOT__peg_._1916 or 1580__SBML_DOTqSBML_DOT__peg_._2 or 1580__SBML_DOTqSBML_DOT__peg_._20 or 1580__SBML_DOTqSBML_DOT__peg_._2139 or 1580__SBML_DOTqSBML_DOT__peg_._2318 or 1580__SBML_DOTqSBML_DOT__peg_._2321 or 1580__SBML_DOTqSBML_DOT__peg_._2333 or 1580__SBML_DOTqSBML_DOT__peg_._3 or 1580__SBML_DOTqSBML_DOT__peg_._4 or 1580__SBML_DOTqSBML_DOT__peg_._5 or 1580__SBML_DOTqSBML_DOT__peg_._51)

8. salicin transport via PEP:Pyr PTS
   Phosphoenolpyruvate [cytosol] + Salicin [extracellular] <=> Pyruvate [cytosol] + Salicin-6P [cytosol]
   Genes: 1580__SBML_DOTqSBML_DOT__peg_._1497

9. D-glucosamine transport via PEP:Pyr PTS
   Phosphoenolpyruvate [cytosol] + GLUM [extracellular] <=> Pyruvate [cytosol] + D-Glucosamine phosphate [cytosol]
   Genes: 1580__SBML_DOTqSBML_DOT__peg_._1497

10. D-fructose transport via PEP:Pyr PTS
   Phosphoenolpyruvate [cytosol] + D-Fructose [extracellular] <=> Pyruvate [cytosol] + D-fructose-1-phosphate [cytosol]
   Genes: 1580__SBML_DOTqSBML_DOT__peg_._1497

11. mannitol transport via PEP:Pyr PTS
   Phosphoenolpyruvate [cytosol] + D-Mannitol [extracellular] <=> Pyruvate [cytosol] + D-mannitol-1-phosphate [cytosol]
   Genes: 1580__SBML_DOTqSBML_DOT__peg_._1497

12. maltose transport via PEP:Pyr PTS
   Phosphoenolpyruvate [cytosol] + Maltose [extracellular] <=> Pyruvate [cytosol] + maltose-6-phosphate [cytosol]
   Genes: 1580__SBML_DOTqSBML_DOT__peg_._1497

13. sucrose transport via PEP:Pyr PTS
   Phosphoenolpyruvate [cytosol] + Sucrose [extracellular] <=> Pyruvate [cytosol] + 6-Phosphosucrose [cytosol]
   Genes: 1580__SBML_DOTqSBML_DOT__peg_._1497

14. Galactitol transport via PEP:Pyr PTS
   Phosphoenolpyruvate [cytosol] + Dulcose [extracellular] <=> Pyruvate [cytosol] + Galactitol 1-phosphate [cytosol]
   Genes: 1580__SBML_DOTqSBML_DOT__peg_._1497

15. N-Acetyl-D-glucosamine transport via PEP:Pyr PTS
   Phosphoenolpyruvate [cytosol] + N-Acetyl-D-glucosamine [extracellular] <=> Pyruvate [cytosol] + N-Acetyl-D-glucosamine 6-phosphate [cytosol]
   Genes: 1580__SBML_DOTqSBML_DOT__peg_._1497

16. arbutin transport via PEP:Pyr PTS
   Phosphoenolpyruvate [cytosol] + Ursin [extracellular] <=> Pyruvate [cytosol] + Arbutin-6P [cytosol]
   Genes: 1580__SBML_DOTqSBML_DOT__peg_._1497

17. D-sorbitol transport via PEP:Pyr PTS
   Phosphoenolpyruvate [cytosol] + Sorbitol [extracellular] <=> Pyruvate [cytosol] + Sorbitol 6-phosphate [cytosol]
   Genes: 1580__SBML_DOTqSBML_DOT__peg_._1497

18. D-mannose transport via PEP:Pyr PTS
   Phosphoenolpyruvate [cytosol] + D-Mannose [extracellular] <=> Pyruvate [cytosol] + D-mannose-6-phosphate [cytosol]
   Genes: 1580__SBML_DOTqSBML_DOT__peg_._569 or (1580__SBML_DOTqSBML_DOT__peg_._1497 and 1580__SBML_DOTqSBML_DOT__peg_._566 and 1580__SBML_DOTqSBML_DOT__peg_._567 and 1580__SBML_DOTqSBML_DOT__peg_._568)

19. D-glucose transport via PEP:Pyr PTS
   D-Glucose [extracellular] + Phosphoenolpyruvate [cytosol] <=> Pyruvate [cytosol] + D-glucose-6-phosphate [cytosol]
   Genes: 1580__SBML_DOTqSBML_DOT__peg_._1497

20. trehalose transport via PEP:Pyr PTS
   Phosphoenolpyruvate [cytosol] + TRHL [extracellular] <=> Pyruvate [cytosol] + Trehalose 6-phosphate [cytosol]
   Genes: 1580__SBML_DOTqSBML_DOT__peg_._1497

21. Cadmium-translocating P-type ATPase, EC 3.6.3.3, 3.6.3.46, 3.A.3.-.-
   H2O [cytosol] + ATP [cytosol] + Cd2+ [cytosol] => ADP [cytosol] + Phosphate [cytosol] + H+ [cytosol] + Cd2+ [extracellular]
   Genes: 1580__SBML_DOTqSBML_DOT__peg_._268 or 1580__SBML_DOTqSBML_DOT__peg_._272

22. H2Ot5
   H2O [cytosol] => H2O [extracellular]

23. glycerol-3-phosphate transport in via proton symport
   H+ [extracellular] + Glycerol-3-phosphate [extracellular] <=> H+ [cytosol] + Glycerol-3-phosphate [cytosol]
   Genes: 1580__SBML_DOTqSBML_DOT__peg_._92

24. oligopeptide-transporting ATPase, EC 3.6.3.23, 3.A.1.5.-
   H2O [cytosol] + ATP [cytosol] + Cys-Gly [extracellular] => ADP [cytosol] + Phosphate [cytosol] + H+ [cytosol] + Cys-Gly [cytosol]
   Genes: (1580__SBML_DOTqSBML_DOT__peg_._1725 or 1580__SBML_DOTqSBML_DOT__peg_._176) or (1580__SBML_DOTqSBML_DOT__peg_._1727 or 1580__SBML_DOTqSBML_DOT__peg_._174) or (1580__SBML_DOTqSBML_DOT__peg_._1726 or 1580__SBML_DOTqSBML_DOT__peg_._177) or (1580__SBML_DOTqSBML_DOT__peg_._1386 or 1580__SBML_DOTqSBML_DOT__peg_._172 or 1580__SBML_DOTqSBML_DOT__peg_._1729 or 1580__SBML_DOTqSBML_DOT__peg_._1730 or 1580__SBML_DOTqSBML_DOT__peg_._1904 or 1580__SBML_DOTqSBML_DOT__peg_._1916 or 1580__SBML_DOTqSBML_DOT__peg_._2 or 1580__SBML_DOTqSBML_DOT__peg_._20 or 1580__SBML_DOTqSBML_DOT__peg_._2139 or 1580__SBML_DOTqSBML_DOT__peg_._2318 or 1580__SBML_DOTqSBML_DOT__peg_._2321 or 1580__SBML_DOTqSBML_DOT__peg_._2333 or 1580__SBML_DOTqSBML_DOT__peg_._3 or 1580__SBML_DOTqSBML_DOT__peg_._4 or 1580__SBML_DOTqSBML_DOT__peg_._5 or 1580__SBML_DOTqSBML_DOT__peg_._51)

25. D-gluconate transport via proton symport, reversible
   H+ [extracellular] + GLCN [extracellular] <=> H+ [cytosol] + GLCN [cytosol]
   Genes: 1580__SBML_DOTqSBML_DOT__peg_._1521 or 1580__SBML_DOTqSBML_DOT__peg_._1530

26. Ammonia transport via diffusion
   NH3 [extracellular] <=> NH3 [cytosol]
   Genes: 1580__SBML_DOTqSBML_DOT__peg_._1145

27. arginine/ornithine antiporter
   L-Arginine [extracellular] + Ornithine [cytosol] <=> L-Arginine [cytosol] + Ornithine [extracellular]
   Genes: 1580__SBML_DOTqSBML_DOT__peg_._1714 or 1580__SBML_DOTqSBML_DOT__peg_._1985 or 1580__SBML_DOTqSBML_DOT__peg_._1988 or 1580__SBML_DOTqSBML_DOT__peg_._1991

28. nickel transport via ABC system, EC 3.6.3.24, 7.2.2.i
   H2O [cytosol] + ATP [cytosol] + Ni2+ [extracellular] => ADP [cytosol] + Phosphate [cytosol] + H+ [cytosol] + Ni2+ [cytosol]
   Genes: 1580__SBML_DOTqSBML_DOT__peg_._1817

29. NMN permease
   Nicotinamide ribonucleotide [extracellular] <=> Nicotinamide ribonucleotide [cytosol]
   Genes: 1580__SBML_DOTqSBML_DOT__peg_._937

30. oligopeptide-transporting ATPase, EC 3.6.3.23, 3.A.1.5.-
   H2O [cytosol] + ATP [cytosol] + Gly-Met [extracellular] => ADP [cytosol] + Phosphate [cytosol] + H+ [cytosol] + Gly-Met [cytosol]
   Genes: (1580__SBML_DOTqSBML_DOT__peg_._1725 or 1580__SBML_DOTqSBML_DOT__peg_._176) or (1580__SBML_DOTqSBML_DOT__peg_._1727 or 1580__SBML_DOTqSBML_DOT__peg_._174) or (1580__SBML_DOTqSBML_DOT__peg_._1726 or 1580__SBML_DOTqSBML_DOT__peg_._177) or (1580__SBML_DOTqSBML_DOT__peg_._1386 or 1580__SBML_DOTqSBML_DOT__peg_._172 or 1580__SBML_DOTqSBML_DOT__peg_._1729 or 1580__SBML_DOTqSBML_DOT__peg_._1730 or 1580__SBML_DOTqSBML_DOT__peg_._1904 or 1580__SBML_DOTqSBML_DOT__peg_._1916 or 1580__SBML_DOTqSBML_DOT__peg_._2 or 1580__SBML_DOTqSBML_DOT__peg_._20 or 1580__SBML_DOTqSBML_DOT__peg_._2139 or 1580__SBML_DOTqSBML_DOT__peg_._2318 or 1580__SBML_DOTqSBML_DOT__peg_._2321 or 1580__SBML_DOTqSBML_DOT__peg_._2333 or 1580__SBML_DOTqSBML_DOT__peg_._3 or 1580__SBML_DOTqSBML_DOT__peg_._4 or 1580__SBML_DOTqSBML_DOT__peg_._5 or 1580__SBML_DOTqSBML_DOT__peg_._51)

31. phosphate-transporting ATPase, EC 3.6.3.27, 3.A.1.7.-, 7.3.2.1
   H2O [cytosol] + ATP [cytosol] + Phosphate [extracellular] <=> ADP [cytosol] + 2 Phosphate [cytosol] + H+ [cytosol]
   Genes: (1580__SBML_DOTqSBML_DOT__peg_._1827 or 1580__SBML_DOTqSBML_DOT__peg_._644 or 1580__SBML_DOTqSBML_DOT__peg_._645 or 1580__SBML_DOTqSBML_DOT__peg_._646) and (1580__SBML_DOTqSBML_DOT__peg_._1828 or 1580__SBML_DOTqSBML_DOT__peg_._643) and (1580__SBML_DOTqSBML_DOT__peg_._1829 or 1580__SBML_DOTqSBML_DOT__peg_._642) and (1580__SBML_DOTqSBML_DOT__peg_._1830 or 1580__SBML_DOTqSBML_DOT__peg_._641)

32. nonpolar-amino-acid-transporting ATPase, EC 3.6.3.22
   H2O [cytosol] + ATP [cytosol] + L-Methionine [extracellular] => ADP [cytosol] + Phosphate [cytosol] + L-Methionine [cytosol] + H+ [cytosol]
   Genes: 1580__SBML_DOTqSBML_DOT__peg_._1912 and 1580__SBML_DOTqSBML_DOT__peg_._1914

33. cytochrome oxidase bo3 (ubiquinol-8: 2.5 protons)
   0.5 O2 [cytosol] + 2.5 H+ [cytosol] + Ubiquinol-8 [cytosol] => H2O [cytosol] + 2.5 H+ [extracellular] + Ubiquinone-8 [cytosol]
   Genes: 1580__SBML_DOTqSBML_DOT__peg_._1580 and 1580__SBML_DOTqSBML_DOT__peg_._1581

34. Choline ABC transport
   H2O [cytosol] + ATP [cytosol] + Choline sulfate [extracellular] => ADP [cytosol] + Phosphate [cytosol] + H+ [cytosol] + Choline sulfate [cytosol]
   Genes: 1580__SBML_DOTqSBML_DOT__peg_._294

35. zinc transport via ABC system, EC 3.A.1.15.-, 7.2.2.s
   H2O [cytosol] + ATP [cytosol] + Zn2+ [extracellular] => ADP [cytosol] + Phosphate [cytosol] + Zn2+ [cytosol] + H+ [cytosol]
   Genes: 1580__SBML_DOTqSBML_DOT__peg_._484

36. choline transport via ABC system
   H2O [cytosol] + ATP [cytosol] + Choline [extracellular] => ADP [cytosol] + Phosphate [cytosol] + H+ [cytosol] + Choline [cytosol]
   Genes: 1580__SBML_DOTqSBML_DOT__peg_._294

37. oligopeptide-transporting ATPase, EC 3.6.3.23, 3.A.1.5.-
   H2O [cytosol] + ATP [cytosol] + ala-L-asp-L [extracellular] => ADP [cytosol] + Phosphate [cytosol] + H+ [cytosol] + ala-L-asp-L [cytosol]
   Genes: (1580__SBML_DOTqSBML_DOT__peg_._1725 or 1580__SBML_DOTqSBML_DOT__peg_._176) or (1580__SBML_DOTqSBML_DOT__peg_._1727 or 1580__SBML_DOTqSBML_DOT__peg_._174) or (1580__SBML_DOTqSBML_DOT__peg_._1726 or 1580__SBML_DOTqSBML_DOT__peg_._177) or (1580__SBML_DOTqSBML_DOT__peg_._1386 or 1580__SBML_DOTqSBML_DOT__peg_._172 or 1580__SBML_DOTqSBML_DOT__peg_._1729 or 1580__SBML_DOTqSBML_DOT__peg_._1730 or 1580__SBML_DOTqSBML_DOT__peg_._1904 or 1580__SBML_DOTqSBML_DOT__peg_._1916 or 1580__SBML_DOTqSBML_DOT__peg_._2 or 1580__SBML_DOTqSBML_DOT__peg_._20 or 1580__SBML_DOTqSBML_DOT__peg_._2139 or 1580__SBML_DOTqSBML_DOT__peg_._2318 or 1580__SBML_DOTqSBML_DOT__peg_._2321 or 1580__SBML_DOTqSBML_DOT__peg_._2333 or 1580__SBML_DOTqSBML_DOT__peg_._3 or 1580__SBML_DOTqSBML_DOT__peg_._4 or 1580__SBML_DOTqSBML_DOT__peg_._5 or 1580__SBML_DOTqSBML_DOT__peg_._51)

38. 2-dehydro-3-deoxy-D-gluconate transport via proton symport, reversible
   H+ [extracellular] + 2-keto-3-deoxygluconate [extracellular] <=> H+ [cytosol] + 2-keto-3-deoxygluconate [cytosol]
   Genes: 1580__SBML_DOTqSBML_DOT__peg_._333

39. Gly-Phe ABC transporters, EC 3.A.1.5.-
   H2O [cytosol] + ATP [cytosol] + Gly-Phe [extracellular] => ADP [cytosol] + Phosphate [cytosol] + H+ [cytosol] + Gly-Phe [cytosol]
   Genes: (1580__SBML_DOTqSBML_DOT__peg_._1725 or 1580__SBML_DOTqSBML_DOT__peg_._176) or (1580__SBML_DOTqSBML_DOT__peg_._1727 or 1580__SBML_DOTqSBML_DOT__peg_._174) or (1580__SBML_DOTqSBML_DOT__peg_._1726 or 1580__SBML_DOTqSBML_DOT__peg_._177) or (1580__SBML_DOTqSBML_DOT__peg_._1386 or 1580__SBML_DOTqSBML_DOT__peg_._172 or 1580__SBML_DOTqSBML_DOT__peg_._1729 or 1580__SBML_DOTqSBML_DOT__peg_._1730 or 1580__SBML_DOTqSBML_DOT__peg_._1904 or 1580__SBML_DOTqSBML_DOT__peg_._1916 or 1580__SBML_DOTqSBML_DOT__peg_._2 or 1580__SBML_DOTqSBML_DOT__peg_._20 or 1580__SBML_DOTqSBML_DOT__peg_._2139 or 1580__SBML_DOTqSBML_DOT__peg_._2318 or 1580__SBML_DOTqSBML_DOT__peg_._2321 or 1580__SBML_DOTqSBML_DOT__peg_._2333 or 1580__SBML_DOTqSBML_DOT__peg_._3 or 1580__SBML_DOTqSBML_DOT__peg_._4 or 1580__SBML_DOTqSBML_DOT__peg_._5 or 1580__SBML_DOTqSBML_DOT__peg_._51)

40. D-serine transport via proton symport, EC 2.A.3.1.-
   H+ [extracellular] + D-Serine [extracellular] <=> H+ [cytosol] + D-Serine [cytosol]
   Genes: 1580__SBML_DOTqSBML_DOT__peg_._891 or 1580__SBML_DOTqSBML_DOT__peg_._931

41. 4-aminobutyrate/glutamate antiport
   L-Glutamate [extracellular] + GABA [cytosol] <=> L-Glutamate [cytosol] + GABA [extracellular]
   Genes: 1580__SBML_DOTqSBML_DOT__peg_._69

42. GLUt2
   L-Glutamate [extracellular] + H+ [extracellular] <=> L-Glutamate [cytosol] + H+ [cytosol]
   Genes: 1580__SBML_DOTqSBML_DOT__peg_._73

43. SERt2, EC 2.A.42.-.-
   L-Serine [extracellular] + H+ [extracellular] <=> L-Serine [cytosol] + H+ [cytosol]
   Genes: 1580__SBML_DOTqSBML_DOT__peg_._891 or 1580__SBML_DOTqSBML_DOT__peg_._931

44. D-xylose transport in via proton symport
   H+ [extracellular] + Xylose [extracellular] <=> H+ [cytosol] + Xylose [cytosol]
   Genes: (1580__SBML_DOTqSBML_DOT__peg_._2137 or 1580__SBML_DOTqSBML_DOT__peg_._2275 or 1580__SBML_DOTqSBML_DOT__peg_._285 or 1580__SBML_DOTqSBML_DOT__peg_._473) or (1580__SBML_DOTqSBML_DOT__peg_._185 or 1580__SBML_DOTqSBML_DOT__peg_._2161)

45. D-methionine transport via ABC system, EC 7.4.2.j
   H2O [cytosol] + ATP [cytosol] + D-Methionine [extracellular] => ADP [cytosol] + Phosphate [cytosol] + H+ [cytosol] + D-Methionine [cytosol]
   Genes: 1580__SBML_DOTqSBML_DOT__peg_._1912 and 1580__SBML_DOTqSBML_DOT__peg_._1914

46. Aspartate-H+ symport
   L-Aspartate [extracellular] + H+ [extracellular] <=> L-Aspartate [cytosol] + H+ [cytosol]
   Genes: 1580__SBML_DOTqSBML_DOT__peg_._73

47. Butyro-betaine ABC transport
   H2O [cytosol] + ATP [cytosol] + Butyro-betaine [extracellular] => ADP [cytosol] + Phosphate [cytosol] + H+ [cytosol] + Butyro-betaine [cytosol]
   Genes: (1580__SBML_DOTqSBML_DOT__peg_._2496 or 1580__SBML_DOTqSBML_DOT__peg_._256 or 1580__SBML_DOTqSBML_DOT__peg_._257 or 1580__SBML_DOTqSBML_DOT__peg_._2691 or 1580__SBML_DOTqSBML_DOT__peg_._2769 or 1580__SBML_DOTqSBML_DOT__peg_._2924) and (1580__SBML_DOTqSBML_DOT__peg_._2497 or 1580__SBML_DOTqSBML_DOT__peg_._256 or 1580__SBML_DOTqSBML_DOT__peg_._257 or 1580__SBML_DOTqSBML_DOT__peg_._2693 or 1580__SBML_DOTqSBML_DOT__peg_._2767) and (1580__SBML_DOTqSBML_DOT__peg_._2498 or 1580__SBML_DOTqSBML_DOT__peg_._255 or 1580__SBML_DOTqSBML_DOT__peg_._2694 or 1580__SBML_DOTqSBML_DOT__peg_._2766 or 1580__SBML_DOTqSBML_DOT__peg_._2927)

48. Gly-Cys ABC transporters, EC 3.A.1.5.-
   H2O [cytosol] + ATP [cytosol] + Gly-Cys [extracellular] => ADP [cytosol] + Phosphate [cytosol] + H+ [cytosol] + Gly-Cys [cytosol]
   Genes: (1580__SBML_DOTqSBML_DOT__peg_._1725 or 1580__SBML_DOTqSBML_DOT__peg_._176) or (1580__SBML_DOTqSBML_DOT__peg_._1727 or 1580__SBML_DOTqSBML_DOT__peg_._174) or (1580__SBML_DOTqSBML_DOT__peg_._1726 or 1580__SBML_DOTqSBML_DOT__peg_._177) or (1580__SBML_DOTqSBML_DOT__peg_._1386 or 1580__SBML_DOTqSBML_DOT__peg_._172 or 1580__SBML_DOTqSBML_DOT__peg_._1729 or 1580__SBML_DOTqSBML_DOT__peg_._1730 or 1580__SBML_DOTqSBML_DOT__peg_._1904 or 1580__SBML_DOTqSBML_DOT__peg_._1916 or 1580__SBML_DOTqSBML_DOT__peg_._2 or 1580__SBML_DOTqSBML_DOT__peg_._20 or 1580__SBML_DOTqSBML_DOT__peg_._2139 or 1580__SBML_DOTqSBML_DOT__peg_._2318 or 1580__SBML_DOTqSBML_DOT__peg_._2321 or 1580__SBML_DOTqSBML_DOT__peg_._2333 or 1580__SBML_DOTqSBML_DOT__peg_._3 or 1580__SBML_DOTqSBML_DOT__peg_._4 or 1580__SBML_DOTqSBML_DOT__peg_._5 or 1580__SBML_DOTqSBML_DOT__peg_._51)

49. Xanthine ion-coupled transport, EC 2.A.40.-.-
   H+ [extracellular] + XAN [extracellular] <=> H+ [cytosol] + XAN [cytosol]
   Genes: 1580__SBML_DOTqSBML_DOT__peg_._1801 or 1580__SBML_DOTqSBML_DOT__peg_._939

50. oligopeptide-transporting ATPase, EC 3.6.3.23, 3.A.1.5.-
   H2O [cytosol] + ATP [cytosol] + Gly-Gln [extracellular] => ADP [cytosol] + Phosphate [cytosol] + H+ [cytosol] + Gly-Gln [cytosol]
   Genes: (1580__SBML_DOTqSBML_DOT__peg_._1725 or 1580__SBML_DOTqSBML_DOT__peg_._176) or (1580__SBML_DOTqSBML_DOT__peg_._1727 or 1580__SBML_DOTqSBML_DOT__peg_._174) or (1580__SBML_DOTqSBML_DOT__peg_._1726 or 1580__SBML_DOTqSBML_DOT__peg_._177) or (1580__SBML_DOTqSBML_DOT__peg_._1386 or 1580__SBML_DOTqSBML_DOT__peg_._172 or 1580__SBML_DOTqSBML_DOT__peg_._1729 or 1580__SBML_DOTqSBML_DOT__peg_._1730 or 1580__SBML_DOTqSBML_DOT__peg_._1904 or 1580__SBML_DOTqSBML_DOT__peg_._1916 or 1580__SBML_DOTqSBML_DOT__peg_._2 or 1580__SBML_DOTqSBML_DOT__peg_._20 or 1580__SBML_DOTqSBML_DOT__peg_._2139 or 1580__SBML_DOTqSBML_DOT__peg_._2318 or 1580__SBML_DOTqSBML_DOT__peg_._2321 or 1580__SBML_DOTqSBML_DOT__peg_._2333 or 1580__SBML_DOTqSBML_DOT__peg_._3 or 1580__SBML_DOTqSBML_DOT__peg_._4 or 1580__SBML_DOTqSBML_DOT__peg_._5 or 1580__SBML_DOTqSBML_DOT__peg_._51)

51. allantoin transport in via proton symport
   H+ [extracellular] + Allantoin [extracellular] <=> H+ [cytosol] + Allantoin [cytosol]
   Genes: 1580__SBML_DOTqSBML_DOT__peg_._2206 or 1580__SBML_DOTqSBML_DOT__peg_._426

52. riboflavin transport in via proton symport
   H+ [extracellular] + Riboflavin [extracellular] <=> H+ [cytosol] + Riboflavin [cytosol]
   Genes: 1580__SBML_DOTqSBML_DOT__peg_._1227

53. D-alanine transport via proton symport, EC 2.A.3.1.-
   H+ [extracellular] + D-Alanine [extracellular] <=> H+ [cytosol] + D-Alanine [cytosol]
   Genes: (1580__SBML_DOTqSBML_DOT__peg_._891 or 1580__SBML_DOTqSBML_DOT__peg_._931) or (1580__SBML_DOTqSBML_DOT__peg_._891 or 1580__SBML_DOTqSBML_DOT__peg_._931)

54. D-galactose transport in via proton symport
   H+ [extracellular] + Galactose [extracellular] <=> H+ [cytosol] + Galactose [cytosol]
   Genes: 1580__SBML_DOTqSBML_DOT__peg_._1205 or 1580__SBML_DOTqSBML_DOT__peg_._1532

55. cytosine transport in via proton symport
   H+ [extracellular] + Cytosine [extracellular] <=> H+ [cytosol] + Cytosine [cytosol]
   Genes: 1580__SBML_DOTqSBML_DOT__peg_._2206 or 1580__SBML_DOTqSBML_DOT__peg_._426

Subsystem: Transport